Glycolysis/gluconeogenesis in Prevotella albensis DSM 11370
Subsystem of AGORA 1.03 Prevotella albensis DSM 11370, a genome-scale metabolic model of Prevotella albensis DSM 11370. It holds 25 reactions and 27 genes.

1. 6-phospho-beta-glucosidase, EC 3.2.1.86
   H2O + Salicin 6-phosphate → 2-(Hydroxymethyl)phenol + D-Glucose 6-phosphate  (cytosol)

2. alpha-D-Glucose 6-phosphate ketol-isomerase, EC 5.1.3.15, 5.3.1.9
   D-Glucose 6-phosphate ⇌ beta-D-glucose 6-phosphate  (cytosol)
   Genes: g.207235.CDS.838

3. beta-D-Glucose 6-phosphate ketol-isomerase, EC 5.3.1.9
   beta-D-glucose 6-phosphate ⇌ D-Fructose 6-phosphate  (cytosol)
   Genes: g.207235.CDS.838

4. Phosphofructokinase, EC 2.7.1.11
   ATP + D-Fructose 6-phosphate → ADP + D-Fructose 1,6-bisphosphate + H+  (cytosol)
   Genes: g.207235.CDS.1603 or (g.207235.CDS.1396 or g.207235.CDS.1947)

5. Fructose-Bisphosphate Aldolase, EC 4.1.2.13
   D-Fructose 1,6-bisphosphate ⇌ Dihydroxyacetone phosphate + Glyceraldehyde 3-phosphate  (cytosol)
   Genes: g.207235.CDS.1362

6. Triose-Phosphate Isomerase, EC 5.3.1.1
   Dihydroxyacetone phosphate ⇌ Glyceraldehyde 3-phosphate  (cytosol)
   Genes: g.207235.CDS.1880 or g.207235.CDS.1658

7. Glyceraldehyde-3-Phosphate Dehydrogenase, EC 1.2.1.12, 1.2.1.59
   Glyceraldehyde 3-phosphate + NAD+ + phosphate ⇌ 3-Phospho-D-glyceroyl phosphate + H+ + NADH  (cytosol)
   Genes: g.207235.CDS.533

8. Diphosphoglyceromutase, EC 5.4.2.4
   3-Phospho-D-glyceroyl phosphate ⇌ 2,3-bisphosphonato-D-glycerate(5-) + H+  (cytosol)
   Genes: g.207235.CDS.2213

9. Phosphoglycerate Kinase, EC 2.7.2.3
   3-Phospho-D-glycerate + ATP ⇌ 3-Phospho-D-glyceroyl phosphate + ADP  (cytosol)
   Genes: g.207235.CDS.1837

10. Fructose-Bisphosphatase, EC 3.1.3.11
   D-Fructose 1,6-bisphosphate + H2O → D-Fructose 6-phosphate + phosphate  (cytosol)
   Genes: g.207235.CDS.1159 or g.207235.CDS.1222

11. Pyrophosphate--fructose 6-phosphate 1-phosphotransferase, beta subunit (EC 2.7.1.90)
   D-Fructose 6-phosphate + Diphosphate → D-Fructose 1,6-bisphosphate + H+ + phosphate  (cytosol)
   Genes: g.207235.CDS.1075

12. Glucose-6-Phosphate Isomerase, EC 5.3.1.9
   D-Glucose 6-phosphate ⇌ D-Fructose 6-phosphate  (cytosol)
   Genes: g.207235.CDS.838

13. phosphoglucomutase
   beta D-Glucose 1-phosphate ⇌ beta-D-glucose 6-phosphate  (cytosol)
   Genes: g.207235.CDS.727 or g.207235.CDS.727

14. Phosphoglucomutase, EC 5.4.2.2, 5.4.2.5, 5.4.2.8
   D-Glucose 1-phosphate ⇌ D-Glucose 6-phosphate  (cytosol)
   Genes: g.207235.CDS.1261 or g.207235.CDS.727

15. Enolase, EC 4.2.1.11
   D-Glycerate 2-phosphate ⇌ H2O + Phosphoenolpyruvate  (cytosol)
   Genes: g.207235.CDS.1808 or g.207235.CDS.273

16. Pyruvate Kinase, EC 2.7.1.40
   ADP + H+ + Phosphoenolpyruvate → ATP + pyruvate  (cytosol)
   Genes: g.207235.CDS.1358

17. Pyruvate,phosphate dikinase., EC 2.7.9.1
   ATP + phosphate + pyruvate → AMP + H+ + Phosphoenolpyruvate + Diphosphate  (cytosol)
   Genes: g.207235.CDS.125

18. phosphoenolpyruvate synthase, EC 2.7.9.2
   ATP + H2O + pyruvate → AMP + 2 H+ + Phosphoenolpyruvate + phosphate  (cytosol)
   Genes: g.207235.CDS.1148

19. fructose-1-phosphate kinase, EC 2.7.1.56
   ATP + D-Fructose 1-phosphate → ADP + D-Fructose 1,6-bisphosphate + H+  (cytosol)
   Genes: g.207235.CDS.1789

20. aldose 1-epimerase (glucose), reversible
   beta D-glucose ⇌ D-glucose  (cytosol)
   Genes: g.207235.CDS.957 or g.207235.CDS.1439

21. Hexokinase (D-Glucose:ATP), EC 2.7.1.1, 2.7.1.2
   ATP + D-glucose → ADP + D-Glucose 6-phosphate + H+  (cytosol)
   Genes: g.207235.CDS.265

22. ATPD-glucose 6-phosphotransferase
   ATP + beta D-glucose → ADP + beta-D-glucose 6-phosphate + H+  (cytosol)
   Genes: g.207235.CDS.265

23. Phosphoenolpyruvate Carboxykinase (GTP)
   GTP + Oxaloacetate → CO2 + GDP + Phosphoenolpyruvate  (cytosol)
   Genes: g.207235.CDS.1238

24. Phosphofructokinase, EC 2.7.1.11, 2.7.1.144, 2.7.1.56
   ATP + D-Tagatose 6-phosphate → ADP + H+ + D-Tagatose 1,6-biphosphate  (cytosol)
   Genes: g.207235.CDS.1603 or (g.207235.CDS.1947 or g.207235.CDS.1396) or g.207235.CDS.1789

25. Phosphoglycerate Mutase, EC 5.4.2.1, 5.4.2.11, 5.4.2.12
   D-Glycerate 2-phosphate ⇌ 3-Phospho-D-glycerate  (cytosol)
   Genes: g.207235.CDS.11 or g.207235.CDS.1912

Genes: g.207235.CDS.2213, g.207235.CDS.1808, g.207235.CDS.273, g.207235.CDS.1362, g.207235.CDS.1159, g.207235.CDS.1222, g.207235.CDS.1789, g.207235.CDS.838, g.207235.CDS.957, g.207235.CDS.1439, g.207235.CDS.533, g.207235.CDS.265, g.207235.CDS.1238, g.207235.CDS.1603, g.207235.CDS.1396, g.207235.CDS.1947, g.207235.CDS.1075, g.207235.CDS.1837, g.207235.CDS.11, g.207235.CDS.1912, g.207235.CDS.1261, g.207235.CDS.727, g.207235.CDS.125, g.207235.CDS.1148, g.207235.CDS.1358, g.207235.CDS.1880, g.207235.CDS.1658